One subsystem of P3_G12 (Mvgnu/glyclact), a genome-scale metabolic model of an organism or community that the file does not name: 3 reactions and 2 genes.
The model file names no subsystems; reactions are grouped by the subsystem or pathway that their identifiers have in BiGG, VMH, KEGG or MetaCyc, so a group may be only a fragment of its pathway.

1. FADH2 dehydrogenase (menaquinone 7 as acceptor)
   FADH2 + Menaquinone 7 → FAD + Menaquinol 7  (cytosol)
   Genes: LHLLFIHP_02399

2. Malate dehydrogenase (menaquinone 7 as acceptor)
   L-Malate + Menaquinone 7 → Menaquinol 7 + Oxaloacetate  (cytosol)
   Genes: LHLLFIHP_02165

3. D-ribulokinase (reversible)
   ATP + D-Ribulose → ADP + D-Ribulose 5-phosphate + H+  (cytosol)

Subsystem: Energy Production and Conversion